Cell wall biosynthesis in Enterococcus faecium E2560
Subsystem of AGORA2 Enterococcus faecium E2560, a genome-scale metabolic model of Enterococcus faecium E2560, version 2.01. It holds 57 reactions and 26 genes.

1. CDP-glycerol polyglycerophosphate glycerophosphotransferase (CDPGLYCGPT)
   N-Acetyl-beta-D-mannosaminyl-1,4-N-acetyl-D- glucosaminyldiphosphoundecaprenol + 45 CDPglycerol <=> 45 CMP + 45 proton + Prenol-45n teichoic acid  (cytosol)
   MetaNetX MNXR28650

2. D-alanine-polyphosphoribitol ligase (ALAPGPL)
   45 D-alanine + 45 ATP + Prenol-45n teichoic acid => 45 AMP + 45 Water + 45 Diphosphate + Prenol-45n teichoic acid-alanine substituted  (cytosol)
   Genes: OM7_RS16030 and OM7_RS16035 and (OM7_RS16020 or OM7_RS16025) and OM7_RS16040
   MetaNetX MNXR28649

3. Teichoic acid D-alanine substituted export (TECAAE)
   Peptidoglycan polymer (n-1 subunits) + Prenol-45n teichoic acid-alanine substituted <=> glycerol teichoic acid (n=45), linked, D-ala substituted + Undecaprenyl phosphate  (cytosol)
   Genes: OM7_RS16725 and OM7_RS16730
   MetaNetX MNXR28654

4. UDP-N-acetylglucosamine:undecaprenylphosphate N-acetylglucosamine -1-phosphate transferase (ACGAMT), EC 2.7.8.33
   UDP-N-acetyl-alpha-D-glucosamine(2-) + Undecaprenyl phosphate => UMP + Undecaprenyl diphospho N-acetyl-glucosamine  (cytosol)
   Genes: OM7_RS16675
   MetaNetX MNXR81467

5. Minor teichoic acid synthesis (n=30) (TECA4S)
   Water + 30 UDP-N-acetyl-D-galactosamine(2-) + 30 UDPglucose <=> minor teichoic acid (acetylgalactosamine glucose phosphate, n=30) + 30 UDP + 30 UMP  (cytosol)
   MetaNetX MNXR84311

6. phospho-N-acetylmuramoyl-pentapeptide-transferase (gamma-glutamate) (PAPPT2), EC 2.7.8.13
   UDP-N-acetylmuramoyl-L-alanyl-gamma-D-glutamyl-L-lysyl-D-alanyl-D-alanine + Undecaprenyl phosphate => Undecaprenyl-diphospho-N-acetylmuramoyl-L-alanyl-gamma-D-glutamyl-L-lysyl-D-alanyl-D-alanine + UMP  (cytosol)
   Genes: OM7_RS16230
   MetaNetX MNXR55822

7. UDP-N-acetylglucosamine-N-acetylmuramyl-(pentapeptide)pyrophosphoryl-undecaprenol N-acetylglucosamine transferase (UAGPT2), EC 2.4.1.227
   Undecaprenyl-diphospho-N-acetylmuramoyl-L-alanyl-gamma-D-glutamyl-L-lysyl-D-alanyl-D-alanine + UDP-N-acetyl-alpha-D-glucosamine(2-) => proton + Undecaprenyl-diphospho-N-acetylmuramoyl-(N-acetylglucosamine)-L-alanyl-gamma-D-glutamyl-L-lysyl-D-alanyl-D-alanine + UDP  (cytosol)
   Genes: OM7_RS16240
   MetaNetX MNXR55984

8. glutamine synthetase (uaaGgla) (GLNSP2), EC 6.3.1.2
   ATP + Ammonium + Undecaprenyl-diphospho-N-acetylmuramoyl-(N-acetylglucosamine)-L-alanyl-gamma-D-glutamyl-L-lysyl-D-alanyl-D-alanine => ADP + proton + hydrogenphosphate + Undecaprenyl-diphospho-N-acetylmuramoyl-(N-acetylglucosamine)-L-alanyl-D-isoglutaminyl-L-lysyl-D-alanyl-D-alanine  (cytosol)
   Genes: OM7_RS15855
   MetaNetX MNXR83020

9. phospho-N-acetylmuramoyl-pentapeptide-transferase (meso-2,6-diaminopimelate) (PAPPT3), EC 2.7.8.13
   Undecaprenyl phosphate + UDP-N-acetylmuramoyl-L-alanyl-D-glutamyl-meso-2,6-diaminopimeloyl-D-alanyl-D-alanine => Undecaprenyl-diphospho-N-acetylmuramoyl-L-alanyl-D-glutamyl-meso-2,6-diaminopimeloyl-D-alanyl-D-alanine + UMP  (cytosol)
   Genes: OM7_RS16230
   MetaNetX MNXR4101

10. UDP-N-acetylglucosamine-N-acetylmuramyl-(pentapeptide)pyrophosphoryl-undecaprenol N-acetylglucosamine transferase (UAGPT3), EC 2.4.1.227
   UDP-N-acetyl-alpha-D-glucosamine(2-) + Undecaprenyl-diphospho-N-acetylmuramoyl-L-alanyl-D-glutamyl-meso-2,6-diaminopimeloyl-D-alanyl-D-alanine => proton + Undecaprenyl-diphospho-N-acetylmuramoyl-(N-acetylglucosamine)-L-ala-D-glu-meso-2,6-diaminopimeloyl-D-ala-D-ala + UDP  (cytosol)
   Genes: OM7_RS16240
   MetaNetX MNXR55985

11. glutamine synthetase (uaagmda) (GLNSP3), EC 6.3.1.2
   ATP + Ammonium + Undecaprenyl-diphospho-N-acetylmuramoyl-(N-acetylglucosamine)-L-ala-D-glu-meso-2,6-diaminopimeloyl-D-ala-D-ala => ADP + proton + hydrogenphosphate + Undecaprenyl-diphospho-N-acetylmuramoyl-(N-acetylglucosamine)-L-alanyl-D-glutaminyl-meso-2,6-diaminopimeloyl-D-alanyl-D-alanine  (cytosol)
   Genes: OM7_RS15855
   MetaNetX MNXR83021

12. Peptidoglycan subunit synthesis (PEPGLY)
   Peptidoglycan polymer (n-1 subunits) + proton + Undecaprenyl-diphospho-N-acetylmuramoyl-(N-acetylglucosamine)-L-ala-D-glu-meso-2,6-diaminopimeloyl-D-ala-D-ala => Peptidoglycan polymer (n subunits) + Carbon dioxide + Undecaprenyl diphosphate  (cytosol)
   Genes: OM7_RS20505 or OM7_RS10870 or OM7_RS08025
   MetaNetX MNXR67415

13. undecaprenyl-diphosphatase (UDCPDP), EC 3.6.1.27
   Water + Undecaprenyl diphosphate => proton + hydrogenphosphate + Undecaprenyl phosphate  (cytosol)
   Genes: OM7_RS11235
   MetaNetX MNXR55989

14. Teichoic acid glucose substituted export (TECAGE)
   Peptidoglycan polymer (n-1 subunits) + Prenol-45n teichoic acid-glucose substituted <=> glycerol teichoic acid (n=45), linked, glucose substituted + Undecaprenyl phosphate  (cytosol)
   Genes: OM7_RS16725 and OM7_RS16730
   MetaNetX MNXR28653

15. Teichoic acid unsubstituted export (TECAUE)
   Peptidoglycan polymer (n-1 subunits) + Prenol-45n teichoic acid <=> glycerol teichoic acid (n=45), linked, unsubstituted + Undecaprenyl phosphate  (cytosol)
   Genes: OM7_RS16730 and OM7_RS16725
   MetaNetX MNXR28652

16. Polyglycerol-phosphate alpha-glucosyltransferase (PGPGT)
   Prenol-45n teichoic acid + 45 UDPglucose <=> 45 proton + Prenol-45n teichoic acid-glucose substituted + 45 UDP  (cytosol)
   MetaNetX MNXR80491

17. glucosamine-1-phosphate N-acetyltransferase (G1PACT), EC 2.3.1.157
   Acetyl-CoA + D-Glucosamine 1-phosphate => N-Acetyl-D-glucosamine 1-phosphate + Coenzyme A + proton  (cytosol)
   Genes: 1138933.3.2589_5_4.peg
   MetaNetX MNXR2417

18. glutamine synthetase (uaaAgld) (GLNSP1), EC 6.3.1.2
   ATP + Ammonium + Undecaprenyl-diphospho-N-acetylmuramoyl-(N-acetylglucosamine)-L-alanyl-D-glutamyl-L-lysyl-D-alanyl-D-alanine => ADP + proton + hydrogenphosphate + Undecaprenyl-diphospho-N-acetylmuramoyl-(N-acetylglucosamine)-L-alanyl-D-glutaminyl-L-lysyl-D-alanyl-D-alanine  (cytosol)
   Genes: OM7_RS15855
   MetaNetX MNXR83019

19. Hexadecanoyl(palmitoyl)-glycerol-3-phosphate O-acyltransferase (HDG3PACT)
   Glycerol 3-phosphate + fa6coa,Iso-C16:0 CoA Isohexadecanoyl-CoA <=> 1-hexadecanoyl-sn-glycerol 3-phosphate + Coenzyme A  (cytosol)
   Genes: OM7_RS11780 and OM7_RS13170
   MetaNetX MNXR80496

20. isoheptadecanoyl-UDP-glucosyltransferase (monoglucosyl) (IHDUDPMG)
   1,2-Diisoheptadecanoyl-sn-glycerol + UDPglucose <=> proton + Monoglucosyl-1,2 diisoheptadecanoylglycerol + UDP  (cytosol)
   MetaNetX MNXR80528

21. isoheptadecanoyl-UDP-glucosyltransferase (diglucosyl) (IHDUDPG)
   Monoglucosyl-1,2 diisoheptadecanoylglycerol + UDPglucose <=> Diglucosyl-1,2 diisoheptadecanoylglycerol + proton + UDP  (cytosol)
   MetaNetX MNXR80519

22. isoheptadecanoyl-lipoteichoic acid synthesis (n=24), linked, unsubstituted (TECA1SI17), EC 2.7.8.12
   24 CDPglycerol + Diglucosyl-1,2 diisoheptadecanoylglycerol <=> 24 CMP + 24 proton + Isoheptadecanoyllipoteichoic acid (n=24), linked, unsubstituted  (cytosol)
   MetaNetX MNXR28749

23. Isoheptadecanoyl-lipoteichoic acid synthesis n=24 linked glucose substituted (TECA2SI17)
   Isoheptadecanoyllipoteichoic acid (n=24), linked, unsubstituted + 24 UDPglucose <=> 24 proton + Isoheptadecanoyllipoteichoic acid (n=24), linked, glucose substituted + 24 UDP  (cytosol)
   MetaNetX MNXR80537

24. Isoheptadecanoyl-lipoteichoic acid synthesis n=24 unlinked D-alanine substituted (TECA3SI17)
   24 D-alanine + 24 ATP + Isoheptadecanoyllipoteichoic acid (n=24), linked, unsubstituted => 24 AMP + 24 Water + Isoheptadecanoyllipoteichoic acid (n=24), linked, D-alanine substituted + 24 Diphosphate  (cytosol)
   Genes: OM7_RS16040
   MetaNetX MNXR28776

25. isoheptadecanoyl-lipoteichoic acid synthesis (n=24), linked, N-acetylglucosamine substituted (TECA5SI17), EC 2.7.8.-
   Isoheptadecanoyllipoteichoic acid (n=24), linked, unsubstituted + 24 UDP-N-acetyl-alpha-D-glucosamine(2-) <=> 24 proton + Isoheptadecanoyllipoteichoic acid (n=24), linked, N-acetyl-D-glucosamine + 24 UDP  (cytosol)
   Genes: OM7_RS16675
   MetaNetX MNXR67457

26. phosphoglucosamine mutase (PGAMT), EC 5.4.2.10
   D-Glucosamine 1-phosphate <=> D-Glucosamine 6-phosphate  (cytosol)
   Genes: 1138933.3.1607_3.peg or 1138933.3.294_3.peg or 1138933.3.547_3.peg
   MetaNetX MNXR4183

27. Stearoyl-glycerol-3-phosphate O-acyltransferase (SGAT)
   Glycerol 3-phosphate + Stearoyl-CoA (n-C18:0CoA) => 1-octadecanoyl-sn-glycerol 3-phosphate + Coenzyme A  (cytosol)
   Genes: OM7_RS13170 and OM7_RS11780
   MetaNetX MNXR92341

28. Stearoyl-UDP-glucosyltransferase monoglucosyl (SUDPMGT)
   1,2-Diacyl-sn-glycerol (dioctadecanoyl, n-C18:0) + UDPglucose => proton + Monoglucosyl-1,2 distearoylglycerol + UDP  (cytosol)
   MetaNetX MNXR94335

29. Stearoyl-UDP-glucosyltransferase diglucosyl (SUDPDGT)
   Monoglucosyl-1,2 distearoylglycerol + UDPglucose => Diglucosyl-1,2 distearoylglycerol + proton + UDP  (cytosol)
   MetaNetX MNXR80518

30. stearoyl-lipoteichoic acid synthesis (n=24), linked, unsubstituted (TECA1S180), EC 2.7.8.12
   24 CDPglycerol + Diglucosyl-1,2 distearoylglycerol <=> 24 CMP + 24 proton + Stearoyllipoteichoic acid (n=24), linked, unsubstituted  (cytosol)
   MetaNetX MNXR28748

31. Stearoyl-lipoteichoic acsd synthesis n=24 linked glucose substituted (TECA2S180)
   Stearoyllipoteichoic acid (n=24), linked, unsubstituted + 24 UDPglucose <=> 24 proton + Stearoyllipoteichoic acid (n=24), linked, glucose substituted + 24 UDP  (cytosol)
   MetaNetX MNXR80536

32. Stearoyl-lipoteichoic acid synthesis n=24 unlinked D-alanine substituted (TECA3S180)
   24 D-alanine + 24 ATP + Stearoyllipoteichoic acid (n=24), linked, unsubstituted => 24 AMP + 24 Water + 24 Diphosphate + Stearoyllipoteichoic acid (n=24), linked, D-alanine substituted  (cytosol)
   Genes: OM7_RS16040
   MetaNetX MNXR28775

33. stearoyl-lipoteichoic acid synthesis (n=24), linked, N-acetylglucosamine substituted (TECA5S180), EC 2.7.8.-
   Stearoyllipoteichoic acid (n=24), linked, unsubstituted + 24 UDP-N-acetyl-alpha-D-glucosamine(2-) <=> 24 proton + Stearoyllipoteichoic acid (n=24), linked, N-acetyl-D-glucosamine + 24 UDP  (cytosol)
   Genes: OM7_RS16675
   MetaNetX MNXR67456

34. Tetradecanoyl-CoA(myristoyl)-glycerol-3-phosphate O-acyltransferase (TDG3PACT)
   Glycerol 3-phosphate + Tetradecanoyl-CoA (n-C14:0CoA) <=> 1-tetradecanoyl-sn-glycerol 3-phosphate + Coenzyme A  (cytosol)
   Genes: OM7_RS13170 and OM7_RS11780
   MetaNetX MNXR28660

35. DTDP-4-Dehydrorhamnose 3, 5-Epimerase (TDPDRE), EC 5.1.3.13
   dTDP-4-dehydro-6-deoxy-alpha-D-glucose(2-) => dTDP-4-dehydro-6-deoxy-L-mannose(2-)  (cytosol)
   Genes: OM7_RS16700
   MetaNetX MNXR74752

36. anteisoheptadecanoyl-lipoteichoic acid synthesis (n=24), linked, unsubstituted (TECA1SAI17), EC 2.7.8.12
   24 CDPglycerol + Diglucosyl-1,2 dianteisoheptadecanoylglycerol <=> Anteisoheptadecanoyllipoteichoic acid (n=24), linked, unsubstituted + 24 CMP + 24 proton  (cytosol)
   MetaNetX MNXR28750

37. Anteisoheptadecanoyl-lipoteichoic acid synthesis n=24 linked glucose substituted (TECA2SAI17)
   Anteisoheptadecanoyllipoteichoic acid (n=24), linked, unsubstituted + 24 UDPglucose <=> Anteisoheptadecanoyllipoteichoic acid (n=24), linked, glucose substituted + 24 proton + 24 UDP  (cytosol)
   MetaNetX MNXR80538

38. Anteisoheptadecanoyl-lipoteichoic acid synthesis n=24 unlinked D-alanine substituted (TECA3SAI17)
   Anteisoheptadecanoyllipoteichoic acid (n=24), linked, unsubstituted + 24 D-alanine + 24 ATP => Anteisoheptadecanoyllipoteichoic acid (n=24), linked, D-alanine substituted + 24 AMP + 24 Water + 24 Diphosphate  (cytosol)
   Genes: OM7_RS16040
   MetaNetX MNXR28777

39. anteisoheptadecanoyl-lipoteichoic acid synthesis (n=24), linked, N-acetylglucosamine substituted (TECA5SAI17), EC 2.7.8.-
   Anteisoheptadecanoyllipoteichoic acid (n=24), linked, unsubstituted + 24 UDP-N-acetyl-alpha-D-glucosamine(2-) <=> Anteisoheptadecanoyllipoteichoic acid (n=24), linked, N-acetyl-D-glucosamine + 24 proton + 24 UDP  (cytosol)
   Genes: OM7_RS16675
   MetaNetX MNXR67458

40. Myristoyl-lipoteichoic acid synthesis n=24 unlinked D-alanine substituted (TECA3S140)
   24 D-alanine + 24 ATP + Myristoyllipoteichoic acid (n=24), linked, unsubstituted => 24 AMP + 24 Water + Myristoyllipoteichoic acid (n=24), linked, D-alanine substituted + 24 Diphosphate  (cytosol)
   Genes: OM7_RS16040
   MetaNetX MNXR94336

41. Palmitoyl-lipoteichoic acid synthesis n=24 unlinked D-alanine substituted (TECA3S160)
   24 D-alanine + 24 ATP + Palmitoyllipoteichoic acid (n=24), linked, unsubstituted => 24 AMP + 24 Water + Palmitoyllipoteichoic acid (n=24), linked, D-alanine substituted + 24 Diphosphate  (cytosol)
   Genes: OM7_RS16040
   MetaNetX MNXR28773

42. Anteisopentadecanoyl-lipoteichoic acid synthesis n=24 unlinked D-alanine substituted (TECA3SAI15)
   Anteisopentadecanoyllipoteichoic acid (n=24), linked, unsubstituted + 24 D-alanine + 24 ATP => Anteisopentadecanoyllipoteichoic acid (n=24), linked, D-alanine substituted + 24 AMP + 24 Water + 24 Diphosphate  (cytosol)
   Genes: OM7_RS16040
   MetaNetX MNXR80543

43. Isotetradecanoyl-lipoteichoic acid synthesis n=24 unlinked D-alanine substituted (TECA3SI14)
   24 D-alanine + 24 ATP + Isotetradecanoyllipoteichoic acid (n=24), linked, unsubstituted => 24 AMP + 24 Water + Isotetradecanoyllipoteichoic acid (n=24), linked, D-alanine substituted + 24 Diphosphate  (cytosol)
   Genes: OM7_RS16040
   MetaNetX MNXR28778

44. Isopentadecanoyl-lipoteichoic acid synthesis n=24 unlinked D-alanine substituted (TECA3SI15)
   24 D-alanine + 24 ATP + Isopentadecanoyllipoteichoic acid (n=24), linked, unsubstituted => 24 AMP + 24 Water + Isopentadecanoyllipoteichoic acid (n=24), linked, D-alanine substituted + 24 Diphosphate  (cytosol)
   Genes: OM7_RS16040
   MetaNetX MNXR28779

45. Isohexadecanoyl-lipoteichoic acid synthesis n=24 unlinked D-alanine substituted (TECA3SI16)
   24 D-alanine + 24 ATP + Isohexadecanoyllipoteichoic acid (n=24), linked, unsubstituted => 24 AMP + 24 Water + Isohexadecanoyllipoteichoic acid (n=24), linked, D-alanine substituted + 24 Diphosphate  (cytosol)
   Genes: OM7_RS16040
   MetaNetX MNXR28781

46. myristoyl-lipoteichoic acid synthesis (n=24), linked, N-acetylglucosamine substituted (TECA5S140), EC 2.7.8.-
   Myristoyllipoteichoic acid (n=24), linked, unsubstituted + 24 UDP-N-acetyl-alpha-D-glucosamine(2-) <=> 24 proton + Myristoyllipoteichoic acid (n=24), linked, N-acetyl-D-glucosamine + 24 UDP  (cytosol)
   Genes: OM7_RS16675
   MetaNetX MNXR67455

47. palmitoyl-lipoteichoic acid synthesis (n=24), linked, N-acetylglucosamine substituted (TECA5S160), EC 2.7.8.-
   Palmitoyllipoteichoic acid (n=24), linked, unsubstituted + 24 UDP-N-acetyl-alpha-D-glucosamine(2-) <=> 24 proton + Palmitoyllipoteichoic acid (n=24), linked, N-acetyl-D-glucosamine + 24 UDP  (cytosol)
   Genes: OM7_RS16675
   MetaNetX MNXR67454

48. anteisopentadecanoyl-lipoteichoic acid synthesis (n=24), linked, N-acetylglucosamine substituted (TECA5SAI15), EC 2.7.8.-
   Anteisopentadecanoyllipoteichoic acid (n=24), linked, unsubstituted + 24 UDP-N-acetyl-alpha-D-glucosamine(2-) <=> Anteisopentadecanoyllipoteichoic acid (n=24), linked, N-acetyl-D-glucosamine + 24 proton + 24 UDP  (cytosol)
   Genes: OM7_RS16675
   MetaNetX MNXR67461

49. isotetradecanoyl-lipoteichoic acid synthesis (n=24), linked, N-acetylglucosamine substituted (TECA5SI14), EC 2.7.8.-
   Isotetradecanoyllipoteichoic acid (n=24), linked, unsubstituted + 24 UDP-N-acetyl-alpha-D-glucosamine(2-) <=> 24 proton + Isotetradecanoyllipoteichoic acid (n=24), linked, N-acetyl-D-glucosamine + 24 UDP  (cytosol)
   Genes: OM7_RS16675
   MetaNetX MNXR67459

50. isopentadecanoyl-lipoteichoic acid synthesis (n=24), linked, N-acetylglucosamine substituted (TECA5SI15), EC 2.7.8.-
   Isopentadecanoyllipoteichoic acid (n=24), linked, unsubstituted + 24 UDP-N-acetyl-alpha-D-glucosamine(2-) <=> 24 proton + Isopentadecanoyllipoteichoic acid (n=24), linked, N-acetyl-D-glucosamine + 24 UDP  (cytosol)
   Genes: OM7_RS16675
   MetaNetX MNXR67460

51. isohexadecanoyl-lipoteichoic acid synthesis (n=24), linked, N-acetylglucosamine substituted (TECA5SI16), EC 2.7.8.-
   Isohexadecanoyllipoteichoic acid (n=24), linked, unsubstituted + 24 UDP-N-acetyl-alpha-D-glucosamine(2-) <=> 24 proton + Isohexadecanoyllipoteichoic acid (n=24), linked, N-acetyl-D-glucosamine + 24 UDP  (cytosol)
   Genes: OM7_RS16675
   MetaNetX MNXR67462

52. UDP-N-acetylenolpyruvoylglucosamine reductase (UAPGR), EC 1.1.1.158
   proton + Nicotinamide adenine dinucleotide phosphate - reduced + UDP-N-acetyl-3-O-(1-carboxyvinyl)-D-glucosamine => Nicotinamide adenine dinucleotide phosphate + UDP-N-acetylmuramate  (cytosol)
   Genes: OM7_RS15695
   MetaNetX MNXR55988

53. UDP-N-acetylmuramoyl-L-alanine synthetase (UAMAS), EC 6.3.2.8
   L-alanine + ATP + UDP-N-acetylmuramate => ADP + proton + hydrogenphosphate + UDP-N-acetylmuramoyl-L-alanine  (cytosol)
   Genes: OM7_RS09710
   MetaNetX MNXR55986

54. UDP-N-acetylmuramoyl-L-alanyl-D-glutamate synthetase (UAMAGS), EC 6.3.2.9
   ATP + D-Glutamate + UDP-N-acetylmuramoyl-L-alanine => ADP + proton + hydrogenphosphate + UDP-N-acetylmuramoyl-L-alanyl-D-glutamate  (cytosol)
   Genes: OM7_RS16235
   MetaNetX MNXR5205

55. UDP-N-acetylmuramoyl-L-alanyl-D-glutamyl-meso-2,6-diaminopimelate synthetase (UAAGDS), EC 6.3.2.13
   meso-2,6-Diaminoheptanedioate + ATP + UDP-N-acetylmuramoyl-L-alanyl-D-glutamate => ADP + proton + hydrogenphosphate + UDP-N-acetylmuramoyl-L-alanyl-D-gamma-glutamyl-meso-2,6-diaminopimelate  (cytosol)
   MetaNetX MNXR5186

56. UDP-N-acetylmuramoyl-L-alanyl-D-glutamyl-meso-2,6-diaminopimeloyl-D-alanyl-D-alanine synthetase (UGMDDS), EC 6.3.2.15
   D-Alanyl-D-alanine + ATP + UDP-N-acetylmuramoyl-L-alanyl-D-gamma-glutamyl-meso-2,6-diaminopimelate => ADP + proton + hydrogenphosphate + UDP-N-acetylmuramoyl-L-alanyl-D-glutamyl-meso-2,6-diaminopimeloyl-D-alanyl-D-alanine  (cytosol)
   MetaNetX MNXR5251

57. Undecaprenyl diphosphate synthase (UDCPDPS), EC 2.5.1.31
   Farnesyl diphosphate + 8 Isopentenyl diphosphate => 8 Diphosphate + Undecaprenyl diphosphate  (cytosol)
   Genes: OM7_RS09160
   MetaNetX MNXR55990